Organism: Caenorhabditis elegans
Category: Metabolic

Description:
A triglyceride (TG, triacylglycerol, TAG, or triacylglyceride) is an ester derived from glycerol and three fatty acids. Triglycerides are the main constituents of body fat in humans and other animals, as well as vegetable fat (Wikipedia). De novo biosynthesis of triglycerides is also known as the phosphatidic acid pathway. All membrane-localized enzymes are coloured dark green in the image. First, dihydroxyacetone phosphate (or glycerone phosphate) from glycolysis is used by the cytoplasmic enzyme glycerol-3-phosphate dehydrogenase [NAD(+)] to synthesize sn-glycerol 3-phosphate. Second, the mitochondrial outer membrane enzyme glycerol-3-phosphate acyltransferase esterifies an acyl-group to the sn-1 position of sn-glycerol 3-phosphate to form 1-acyl-sn-glycerol 3-phosphate (lysophosphatidic acid or LPA). The next three steps are localized to the endoplasmic reticulum membrane. The enzyme 1-acyl-sn-glycerol-3-phosphate acyltransferase converts LPA into phosphatidic acid (1,2-diacyl-sn-glycerol 3-phosphate) by esterifying an acyl-group to the sn-2 position of the glycerol backbone. Next, phosphatidate phosphatase catalyzes the conversion of phosphatidic acid into diacylglycerol. Last, the enzyme diacylglycerol O-acyltransferase synthesizes triacylglycerol from diacylglycerol and a fatty acyl-CoA.

Steps:
1. NADH + Dihydroxyacetone phosphate + Hydrogen Ion => NAD + Glycerol 3-phosphate; catalyst: Glycerol-3-phosphate dehydrogenase [NAD(+)], cytoplasmic (gpdh-2)
2. Palmityl-CoA + Glycerol 3-phosphate => Coenzyme A + LPA(16:0/0:0); catalyst: Probable glycerol-3-phosphate acyltransferase, mitochondrial (acl-6)
3. Transport: LPA(16:0/0:0) [Mitochondrial Outer Membrane] => LPA(16:0/0:0) [Endoplasmic Reticulum Membrane]
4. Arachidonyl-CoA + LPA(16:0/0:0) => Coenzyme A + PA(16:0/20:4(5Z,8Z,11Z,14Z)); catalyst: Putative 1-acyl-sn-glycerol-3-phosphate acyltransferase acl-1 (acl-1)
5. Water + PA(16:0/20:4(5Z,8Z,11Z,14Z)) => DG(16:0/20:4(5Z,8Z,11Z,14Z)/0:0) + Phosphate; catalyst: LiPIN (Mammalian lipodystrophy associated) homolog (lpin-1)
6. DG(16:0/20:4(5Z,8Z,11Z,14Z)/0:0) + Eicosatetraenoyl-CoA => Coenzyme A + TG(16:0/20:4(5Z,8Z,11Z,14Z)/20:4(8Z,11Z,14Z,17Z)); catalyst: O-acyltransferase (mboa-2)

Linked pathways:
Glycolysis via Dihydroxyacetone phosphate

Proteins:
Probable glycerol-3-phosphate dehydrogenase 2 (gpdh-2, P34517); O-acyltransferase (mboa-2, Q9NCE1); LiPIN (Mammalian lipodystrophy associated) homolog (lpin-1, Q9XXT5); Putative 1-acyl-sn-glycerol-3-phosphate acyltransferase acl-1 (acl-1, Q93841); Probable glycerol-3-phosphate acyltransferase, mitochondrial (acl-6, Q22949)

Metabolites:
Arachidonyl-CoA; Coenzyme A; DG(16:0/20:4(5Z,8Z,11Z,14Z)/0:0); Dihydroxyacetone phosphate; Eicosatetraenoyl-CoA; Glycerol 3-phosphate; Hydrogen Ion; LPA(16:0/0:0); NAD; NADH; PA(16:0/20:4(5Z,8Z,11Z,14Z)); Palmityl-CoA; Phosphate; TG(16:0/20:4(5Z,8Z,11Z,14Z)/20:4(8Z,11Z,14Z,17Z)); Water

Pathway: De Novo Triacylglycerol Biosynthesis TG(16:0/20:4(5Z,8Z,11Z,14Z)/20:4(8Z,11Z,14Z,17Z)) (SMP0085839, PW086858)